One subsystem of 1262961.0 (lanl/friendlyNets), a genome-scale metabolic model of Ruminococcus sp. CAG:563: 3 reactions and 1 gene.
The model file names no subsystems; reactions are grouped by the subsystem or pathway that their identifiers have in BiGG, VMH, KEGG or MetaCyc, so a group may be only a fragment of its pathway.

1. L-Isoleucine:2-oxoglutarate aminotransferase, EC 2.6.1.42
   L-Isoleucine + 2-Oxoglutarate ⇌ 3MOP + L-Glutamate  (cytosol)
   Genes: CDA90352.1

2. L-Valine:2-oxoglutarate aminotransferase, EC 2.6.1.42, 2.6.1.6
   L-Valine + 2-Oxoglutarate ⇌ L-Glutamate + 3-Methyl-2-oxobutanoate  (cytosol)
   Genes: CDA90352.1

3. L-Leucine:2-oxoglutarate aminotransferase, EC 2.6.1.42, 2.6.1.6, 2.6.1.67
   2-Oxoglutarate + L-Leucine ⇌ 4MOP + L-Glutamate  (cytosol)
   Genes: CDA90352.1

Subsystem: Valine, leucine and isoleucine degradation